Purine metabolism in Thermoplasmatales archaeon BRNA1
Subsystem of Path2Models BMID000000142763, a genome-scale metabolic model of Thermoplasmatales archaeon BRNA1. It holds 46 reactions and 59 genes.
The model assigns no subsystems; reactions are grouped by the KEGG pathway of their KEGG reaction, so a group may be only a fragment of its pathway. Arrows are two-way because the pipeline did not curate directions.

1. ATP:D-ribose-5-phosphate diphosphotransferase (MNXR55861_i), EC 2.7.6.1
   H(+) + AMP + 5-phosphoribosyl diphosphate ⇌ ATP + D-ribose 5-phosphate  (intracellular)
   Genes: TALC_00147

2. D-Ribose 1,5-phosphomutase (MNXR55844_i), EC 5.4.2.2, 5.4.2.7
   alpha-D-ribose 1-phosphate(2-) ⇌ D-ribose 5-phosphate  (intracellular)
   Genes: TALC_00241

3. 5-phosphoribosylamine:diphosphate phospho-alpha-D-ribosyltransferase (glutamate-amidating) (MNXR55597_i), EC 2.4.2.14
   H2O + L-glutamine zwitterion + 5-phosphoribosyl diphosphate ⇌ diphosphate(3-) + 5-phosphonato-D-ribosylaminium(1-) + L-glutamate  (intracellular)
   Genes: TALC_01266

4. Xanthosine-5'-phosphate:L-glutamine amido-ligase (AMP-forming) (MNXR32727_i), EC 6.3.4.1, 6.3.5.2
   H2O + 5'-xanthylate(2-) + ATP + L-glutamine zwitterion ⇌ 2 H(+) + diphosphate(3-) + GMP(3-) + AMP + L-glutamate  (intracellular)
   Genes: TALC_00034 or TALC_00036 or TALC_01003

5. 5'-Phosphoribosylformylglycinamide:L-glutamine amido-ligase (ADP-forming) (MNXR55855_i), EC 6.3.5.3
   H2O + ATP + L-glutamine zwitterion + N(2)-formyl-N(1)-(5-phospho-D-ribosyl)glycinamide(2-) ⇌ H(+) + 2-(Formamido)-N1-(5-prime-phosphoribosyl)acetamidine + ADP + L-glutamate + phosphate  (intracellular)
   Genes: TALC_00150 or TALC_00151 or TALC_00152

6. 2-(Formamido)-N1-(5-phosphoribosyl)acetamidine cyclo-ligase (ADP-forming) (MNXR55853_i), EC 6.3.3.1
   H(+) + ATP + 2-(Formamido)-N1-(5-prime-phosphoribosyl)acetamidine ⇌ H(+) + 5-amino-1-(5-phosphonato-D-ribosyl)imidazol-3-ium + ADP + phosphate  (intracellular)
   Genes: TALC_01540

7. Xanthosine-5'-phosphate:ammonia ligase (AMP-forming) (MNXR2788_i), EC 6.3.4.1, 6.3.5.2
   2 H(+) + diphosphate(3-) + GMP(3-) + AMP ⇌ NH4(+) + 5'-xanthylate(2-) + ATP  (intracellular)
   Genes: TALC_00034 or TALC_00036 or TALC_01003

8. IMP:NAD+ oxidoreductase (MNXR3100_i), EC 1.1.1.205
   H(+) + NADH(2-) + 5'-xanthylate(2-) ⇌ IMP(2-) + H2O + NAD(+)  (intracellular)
   Genes: TALC_01172

9. IMP:L-aspartate ligase (GDP-forming) (MNXR54990_i), EC 6.3.4.4
   H(+) + IMP(2-) + L-aspartate(1-) + GTP ⇌ 2 H(+) + GDP(2-) + N(6)-(1,2-dicarboxylatoethyl)-AMP(4-) + phosphate  (intracellular)
   Genes: TALC_00689

10. N6-(1,2-dicarboxyethyl)AMP AMP-lyase (fumarate-forming) (MNXR514_i), EC 4.3.2.2
   AMP + fumarate(2-) ⇌ N(6)-(1,2-dicarboxylatoethyl)-AMP(4-)  (intracellular)
   Genes: TALC_00921

11. 2'-Deoxyguanosine 5'-diphosphate:oxidized-thioredoxin 2'-oxidoreductase (MNXR55888_i), EC 1.17.4.1
   thioredoxin + GDP(2-) ⇌ thioredoxin disulfide + H2O + dGDP  (intracellular)
   Genes: TALC_00972

12. ATP:dGDP phosphotransferase (MNXR55762_i), EC 2.7.4.6
   H(+) + ATP + dGDP ⇌ dGTP(3-) + ADP  (intracellular)
   Genes: TALC_00115

13. Deoxyguanosine 5'-triphosphate:DNA deoxynucleotidyltransferase (DNA-directed) (MNXR14583_i), EC 2.7.7.7
   diphosphate(3-) + DNA ⇌ dGTP(3-) + DNA  (intracellular)
   Genes: TALC_00014 or TALC_00052 or TALC_00054 or TALC_00396 or TALC_00430 or TALC_00817 or TALC_01432

14. 2'-Deoxyguanosine 5'-triphosphate diphosphohydrolase (MNXR3894_i), EC 3.5.4.25, 3.6.1.-, 3.6.1.19, 3.6.1.23, 3.6.1.55, 3.6.1.56
   H2O + dGTP(3-) ⇌ H(+) + diphosphate(3-) + dGMP(2-)  (intracellular)
   Genes: TALC_01364

15. ATP:polynucleotide adenylyltransferase (MNXR59150_i), EC 2.7.7.19, 2.7.7.48, 2.7.7.6
   ATP + A 3'-phosphopolynucleotide ⇌ diphosphate(3-) + A 3'-phosphopolynucleotide  (intracellular)
   Genes: TALC_00168 or TALC_00324 or TALC_00429 or TALC_00503 or TALC_00504 or TALC_01147 or TALC_01379 or TALC_01428 or TALC_01519 or TALC_01520 or TALC_01521 or TALC_01522 or TALC_00191

16. GTP:RNA guanylyltransferase (DNA-directed) (MNXR59156_i), EC 2.7.7.48, 2.7.7.6
   A 3'-phosphopolynucleotide + GTP ⇌ diphosphate(3-) + A 3'-phosphopolynucleotide  (intracellular)
   Genes: TALC_00168 or TALC_00324 or TALC_00429 or TALC_00503 or TALC_00504 or TALC_01147 or TALC_01379 or TALC_01428 or TALC_01519 or TALC_01520 or TALC_01521 or TALC_01522 or TALC_00191

17. Deoxyadenosine 5'-triphosphate:DNA deoxynucleotidyltransferase (DNA-directed) (MNXR14582_i), EC 2.7.7.7
   diphosphate(3-) + DNA ⇌ dATP + DNA  (intracellular)
   Genes: TALC_00014 or TALC_00052 or TALC_00054 or TALC_00396 or TALC_00430 or TALC_00817 or TALC_01432

18. ATP:dADP phosphotransferase (MNXR55765_i), EC 2.7.4.6
   ATP + dADP ⇌ dATP + ADP  (intracellular)
   Genes: TALC_00115

19. dATP:pyruvate 2-O-phosphotransferase (MNXR59224_i), EC 2.7.1.40
   pyruvate + dATP ⇌ H(+) + dADP + phosphoenolpyruvate  (intracellular)
   Genes: TALC_00115

20. 2'-Deoxyadenosine 5'-diphosphate:oxidized-thioredoxin 2'-oxidoreductase (MNXR55886_i), EC 1.17.4.1
   thioredoxin + ADP ⇌ thioredoxin disulfide + H2O + dADP  (intracellular)
   Genes: TALC_00972

21. ATP:dAMP phosphotransferase (MNXR55198_i), EC 2.7.4.11, 2.7.4.3
   dADP + ADP ⇌ ATP + dAMP  (intracellular)
   Genes: TALC_01289

22. ATP:pyruvate 2-O-phosphotransferase (MNXR4545_i), EC 2.7.1.40
   pyruvate + ATP ⇌ H(+) + ADP + phosphoenolpyruvate  (intracellular)
   Genes: TALC_00115 or TALC_00757 or TALC_01169

23. GTP:pyruvate 2-O-phosphotransferase (MNXR59149_i), EC 2.7.1.40
   H(+) + pyruvate + GTP ⇌ H(+) + GDP(2-) + phosphoenolpyruvate  (intracellular)
   Genes: TALC_00115

24. ATP:GDP phosphotransferase (MNXR55757_i), EC 2.7.4.6, 2.7.4.8
   H(+) + GTP + ADP ⇌ ATP + GDP(2-)  (intracellular)
   Genes: TALC_00115

25. dGTP:pyruvate 2-O-phosphotransferase (MNXR59293_i), EC 2.7.1.40
   pyruvate + dGTP(3-) ⇌ H(+) + dGDP + phosphoenolpyruvate  (intracellular)
   Genes: TALC_00115

26. AMP:diphosphate phospho-D-ribosyltransferase (MNXR54984_i), EC 2.4.2.7, 2.4.2.8
   adenine + 5-phosphoribosyl diphosphate ⇌ diphosphate(3-) + AMP  (intracellular)
   Genes: TALC_00319 or TALC_01490

27. Inosine 5'-triphosphate pyrophosphohydrolase (MNXR3904_i), EC 3.6.1.-, 3.6.1.19, 3.6.1.8
   H2O + ITP(3-) ⇌ H(+) + diphosphate(3-) + IMP(2-)  (intracellular)
   Genes: TALC_01364

28. IMP 1,2-hydrolase (decyclizing) (MNXR3099_i), EC 2.1.2.3, 3.5.4.10
   IMP(2-) + H2O ⇌ 5-formamido-1-(5-phospho-D-ribosyl)imidazole-4-carboxamide(2-)  (intracellular)
   Genes: TALC_00185

29. 10-Formyltetrahydrofolate:5'-phosphoribosyl-5-amino-4-imidazolecarboxamide formyltransferase (MNXR588_i), EC 2.1.2.3
   10-formyltetrahydrofolate(2-) + 5-amino-1-(5-phospho-D-ribosyl)imidazole-4-carboxamide(2-) ⇌ 5-formamido-1-(5-phospho-D-ribosyl)imidazole-4-carboxamide(2-) + (6S)-5,6,7,8-tetrahydrofolate  (intracellular)
   Genes: TALC_00185 or TALC_00174 or TALC_01295 or TALC_00725

30. 5-formaminoimidazole-4-carboxamide-1-beta-D-ribofuranosyl 5'-monophosphate synthetase (MNXR589_i), EC 6.3.4.-
   ATP + 5-amino-1-(5-phospho-D-ribosyl)imidazole-4-carboxamide(2-) + formate ⇌ 5-formamido-1-(5-phospho-D-ribosyl)imidazole-4-carboxamide(2-) + ADP + phosphate  (intracellular)
   Genes: TALC_00174 or TALC_01295 or TALC_00185

31. 10-Formyltetrahydrofolate:5'-phosphoribosylglycinamide formyltransferase (MNXR2551_i), EC 2.1.2.2
   H(+) + N(2)-formyl-N(1)-(5-phospho-D-ribosyl)glycinamide(2-) + (6S)-5,6,7,8-tetrahydrofolate ⇌ 10-formyltetrahydrofolate(2-) + N(1)-(5-phospho-D-ribosyl)glycinamide(1-)  (intracellular)
   Genes: TALC_00185 or TALC_00725

32. 5-Phospho-D-ribosylamine:glycine ligase (ADP-forming) (MNXR4421_i), EC 6.3.4.13
   H(+) + N(1)-(5-phospho-D-ribosyl)glycinamide(1-) + ADP + phosphate ⇌ glycine + ATP + 5-phosphonato-D-ribosylaminium(1-)  (intracellular)
   Genes: TALC_01510

33. GTP diphosphohydrolase (diphosphate-forming) (MNXR3897_i), EC 3.5.4.25, 3.6.1.19, 3.6.1.55, 3.6.1.8, 3.6.1.9
   H2O + GTP ⇌ H(+) + diphosphate(3-) + GMP(3-)  (intracellular)
   Genes: TALC_01364

34. GMP:diphosphate 5-phospho-alpha-D-ribosyltransferase (MNXR55611_i), EC 2.4.2.22, 2.4.2.7, 2.4.2.8
   guanine + 5-phosphoribosyl diphosphate ⇌ diphosphate(3-) + GMP(3-)  (intracellular)
   Genes: TALC_00319 or TALC_01490

35. XTP pyrophosphohydrolase (MNXR3896_i), EC 3.6.1.-, 3.6.1.19
   H(+) + diphosphate(3-) + 5'-xanthylate(2-) ⇌ XTP(3-) + H2O  (intracellular)
   Genes: TALC_01364

36. 2'-Deoxyinosine-5'-triphosphate pyrophosphohydrolase (MNXR55792_i), EC 3.6.1.-, 3.6.1.19
   dITP + H2O ⇌ H(+) + diphosphate(3-) + dIMP  (intracellular)
   Genes: TALC_01364

37. 1-(5'-Phosphoribosyl)-5-amino-4-imidazolecarboxamide:pyrophosphate phosphoribosyltransferase (MNXR54985_i), EC 2.4.2.7
   5-phosphoribosyl diphosphate + 5-amino-4-imidazolecarboxyamide ⇌ diphosphate(3-) + 5-amino-1-(5-phospho-D-ribosyl)imidazole-4-carboxamide(2-)  (intracellular)
   Genes: TALC_00319 or TALC_01490

38. 1-(5'-Phosphoribosyl)-5-amino-4-(N-succinocarboxamide)-imidazole AMP-lyase (MNXR515_i), EC 4.3.2.2
   (2S)-2-[5-amino-1-(5-O-phosphonato-beta-D-ribosyl)imidazole-4-carboxamido]succinate ⇌ 5-amino-1-(5-phospho-D-ribosyl)imidazole-4-carboxamide(2-) + fumarate(2-)  (intracellular)
   Genes: TALC_00921

39. 1-(5-Phosphoribosyl)-5-amino-4-carboxyimidazole:L-aspartate ligase (ADP-forming) (MNXR4425_i), EC 6.3.2.6
   H(+) + (2S)-2-[5-amino-1-(5-O-phosphonato-beta-D-ribosyl)imidazole-4-carboxamido]succinate + ADP + phosphate ⇌ ATP + L-aspartate(1-) + 5-amino-1-(5-phosphonato-D-ribosyl)imidazole-4-carboxylate  (intracellular)
   Genes: TALC_00606

40. 5-carboxyamino-1-(5-phospho-D-ribosyl)imidazole carboxymutase (MNXR591_i), EC 5.4.99.18
   5-amino-1-(5-phosphonato-D-ribosyl)imidazole-4-carboxylate ⇌ 5-carboxylatoamino-1-(5-O-phosphonato-D-ribosyl)imidazole(3-)  (intracellular)
   Genes: TALC_00033

41. ATP:ADP phosphatransferase (MNXR883_i), EC 2.4.2.12, 2.7.4.6, 3.6.4.10
   ATP + ADP ⇌ ATP + ADP  (intracellular)
   Genes: TALC_00115

42. ATP:AMP phosphotransferase (MNXR479_i), EC 2.7.4.3
   AMP + ATP ⇌ 2 ADP  (intracellular)
   Genes: TALC_01289

43. ATP:IDP phosphotransferase (MNXR55766_i), EC 2.7.4.6
   H(+) + ATP + IDP ⇌ ITP(3-) + ADP  (intracellular)
   Genes: TALC_00115

44. guanosine 3'-diphosphate 5'-triphosphate 5'-phosphohydrolase (MNXR55609_i), EC 3.6.1.11, 3.6.1.40
   2 H(+) + guanosine 3',5'-bis(diphosphate) + phosphate ⇌ H(+) + guanosine 3'-diphosphate 5'-triphosphate + H2O  (intracellular)
   Genes: TALC_00754

45. ATP:dIDP phosphotransferase (MNXR55758_i), EC 2.7.4.6
   dIDP + ATP ⇌ dITP + ADP  (intracellular)
   Genes: TALC_00115

46. ATP phosphohydrolase (MNXR892_i), EC 3.6.3.6
   H2O + ATP ⇌ H(+) + ADP + phosphate  (intracellular)
   Genes: TALC_00686 or TALC_00004 or TALC_00005 or TALC_00006 or TALC_00007 or TALC_00008 or TALC_00009 or TALC_00010 or TALC_00011 or TALC_00012